Taurine and hypotaurine metabolism - Bordetella pertussis B1917
KEGG pathway bpet00430
Organism: Bordetella pertussis B1917 (Prokaryotes > Bacteria > Betaproteobacteria > Bordetella)
Derived from the reference map by orthology, which does not show that the pathway is active here.
Class: Metabolism > Metabolism of other amino acids

Phosphate acetyltransferase-acetate kinase pathway, acetyl-CoA => acetate (module M00579, complete in this genome)
1. Acetyl-CoA <=> Acetyl phosphate. Acetyl-CoA + Orthophosphate <=> CoA + Acetyl phosphate (R00230, EC 2.3.1.8). Catalysed by phosphate acetyltransferase: B1917_2843.
2. Acetyl phosphate <=> Acetate. ATP + Acetate <=> ADP + Acetyl phosphate (R00315, EC 2.7.2.1). Catalysed by acetate kinase: ackA (B1917_2844).

Further reactions
Taurine => 5-L-Glutamyl-taurine. (5-L-Glutamyl)-peptide + Taurine <=> Peptide + 5-L-Glutamyl-taurine (R01687, EC 2.3.2.2). Catalysed by gamma-glutamyltranspeptidase / glutathione hydrolase: ggt (B1917_0256), B1917_1158, B1917_0723, B1917_0778.
Taurine + Pyruvate <=> Sulfoacetaldehyde + L-Alanine (R05652, EC 2.6.1.77). Catalysed by taurine-pyruvate aminotransferase: B1917_3102.

Modules complete in this genome
Phosphate acetyltransferase-acetate kinase pathway, acetyl-CoA => acetate (M00579)
